thiazole component of thiamine diphosphate biosynthesis I in an organism or community that the file does not name
Subsystem of akk_GCF_018847155.1 (Zhangjyfree/fast-mic-manuscript), a genome-scale metabolic model of an organism or community that the file does not name. It holds 5 reactions and 4 genes.

1. 1-Deoxy-D-xylulose-5-phosphate pyruvate-lyase (carboxylating), EC 2.2.1.7
   H+ + Pyruvate + Glyceraldehyde3-phosphate -> CO2 + 1-deoxy-D-xylulose5-phosphate  (cytosol)
   Genes: NZ_CP072024_1_1477
   KEGG R05636; MetaNetX MNXR97831

2. thiazole synthase, EC 2.8.1.10
   1-deoxy-D-xylulose5-phosphate + C-terminal Gly-NH-CH(2)-C(O)SH residue + Iminoglycine -> 2 H2O + (2R,5Z)-4-methyl-5-[2-(phosphonatooxy)ethylidene]-2,5-dihydro-1,3-thiazole-2-carboxylate + C-terminal Gly-Gly residue  (cytosol)
   Genes: NZ_CP072024_1_1041

3. 2-iminoacetate synthase, EC 4.1.99.19
   S-Adenosyl-L-methionine + NADPH + L-Tyrosine -> H+ + L-Methionine + NADP + 5'-Deoxyadenosine + Iminoglycine + p-Cresol  (cytosol)
   Genes: NZ_CP072024_1_580

4. RXN-9787, EC 2.8.1.7
   L-Cysteine + a [ThiI sulfur-carrier protein]-L-cysteine -> L-Alanine + a ThiI persulfide  (cytosol)
   Genes: NZ_CP072024_1_257

5. RXN-9788, EC 2.8.1.7
   2 Reducedferredoxin + a ThiI persulfide + Adenylated-ThiS-Proteins -> AMP + 2 Oxidizedferredoxin + a [ThiI sulfur-carrier protein]-L-cysteine + C-terminal Gly-NH-CH(2)-C(O)SH residue  (cytosol)
   Genes: NZ_CP072024_1_257